A KEGG organism pathway
Organism: Salinispora arenicola (Prokaryotes > Bacteria > Actinomycetota > Salinispora)
Derived from the reference map by orthology, which does not show that the pathway is active here.

## Reaction sequence 1
(1) D-Fructose 6-phosphate => D-Glucosamine 6-phosphate. L-Glutamine + D-Fructose 6-phosphate <=> L-Glutamate + D-Glucosamine 6-phosphate (R00768, EC 2.6.1.16). Catalysed by glutamine---fructose-6-phosphate transaminase (isomerizing): Sare_4088, Sare_4250.
(2) D-Glucosamine 6-phosphate => alpha-D-Glucosamine 1-phosphate. alpha-D-Glucosamine 1-phosphate <=> D-Glucosamine 6-phosphate (R02060, EC 5.4.2.10). Catalysed by phosphoglucosamine mutase: Sare_4252.
(3) alpha-D-Glucosamine 1-phosphate => N-Acetyl-alpha-D-glucosamine 1-phosphate. Acetyl-CoA + alpha-D-Glucosamine 1-phosphate <=> CoA + N-Acetyl-alpha-D-glucosamine 1-phosphate (R05332, EC 2.3.1.157). Catalysed by bifunctional UDP-N-acetylglucosamine pyrophosphorylase / glucosamine-1-phosphate N-acetyltransferase: Sare_0732.
(4) N-Acetyl-alpha-D-glucosamine 1-phosphate => UDP-N-acetyl-alpha-D-glucosamine. UTP + N-Acetyl-alpha-D-glucosamine 1-phosphate <=> Diphosphate + UDP-N-acetyl-alpha-D-glucosamine (R00416, EC 2.7.7.23). Catalysed by bifunctional UDP-N-acetylglucosamine pyrophosphorylase / glucosamine-1-phosphate N-acetyltransferase: Sare_0732.
(5) UDP-N-acetyl-alpha-D-glucosamine => UDP-N-acetyl-3-(1-carboxyvinyl)-D-glucosamine. Phosphoenolpyruvate + UDP-N-acetyl-alpha-D-glucosamine <=> UDP-N-acetyl-3-(1-carboxyvinyl)-D-glucosamine + Orthophosphate (R00660, EC 2.5.1.7). Catalysed by UDP-N-acetylglucosamine 1-carboxyvinyltransferase: Sare_3539, Sare_4007.
(6) UDP-N-acetyl-3-(1-carboxyvinyl)-D-glucosamine => UDP-N-acetylmuramate. UDP-N-acetylmuramate + NAD+ <=> UDP-N-acetyl-3-(1-carboxyvinyl)-D-glucosamine + NADH + H+ (R03191, EC 1.3.1.98). Catalysed by UDP-N-acetylmuramate dehydrogenase: Sare_0395. Alternatively: UDP-N-acetylmuramate + NADP+ <=> UDP-N-acetyl-3-(1-carboxyvinyl)-D-glucosamine + NADPH + H+ (R03192, EC 1.3.1.98). Catalysed by UDP-N-acetylmuramate dehydrogenase: Sare_0395.

## Reaction sequence 2
(1) alpha-D-Glucose => alpha-D-Glucose 6-phosphate. ATP + alpha-D-Glucose <=> ADP + alpha-D-Glucose 6-phosphate (R01786, EC 2.7.1.2). Catalysed by glucokinase: Sare_0287, Sare_3506, Sare_4775.
(2) alpha-D-Glucose 6-phosphate => D-Glucose 1-phosphate. D-Glucose 1-phosphate <=> alpha-D-Glucose 6-phosphate (R00959, EC 5.4.2.2). Catalysed by phosphoglucomutase: Sare_1699.
(3) D-Glucose 1-phosphate => UDP-glucose. UTP + D-Glucose 1-phosphate <=> Diphosphate + UDP-glucose (R00289, EC 2.7.7.9). Catalysed by UTP--glucose-1-phosphate uridylyltransferase: Sare_0692.

## Reaction sequence 3
(1) D-Fructose 6-phosphate <=> D-Mannose 6-phosphate. D-Mannose 6-phosphate <=> D-Fructose 6-phosphate (R00772, EC 5.3.1.8). Catalysed by mannose-6-phosphate isomerase: Sare_0902; glucose/mannose-6-phosphate isomerase: Sare_0900.
(2) D-Mannose 6-phosphate <=> D-Mannose 1-phosphate (R01818, EC 5.4.2.8). Catalysed by phosphomannomutase: Sare_0774, Sare_0898.
(3) D-Mannose 1-phosphate => GDP-mannose. GTP + D-Mannose 1-phosphate <=> Diphosphate + GDP-mannose (R00885, EC 2.7.7.13). Catalysed by mannose-1-phosphate guanylyltransferase: Sare_0882.

## Reaction sequence 4 (genes listed for only part of it)
(1) Sedoheptulose 7-phosphate <=> D-glycero-beta-D-manno-Heptose 7-phosphate (R05645, EC 5.3.1.28). Catalysed by D-sedoheptulose 7-phosphate isomerase: Sare_1749.
(2) D-glycero-beta-D-manno-Heptose 7-phosphate => D-glycero-beta-D-manno-Heptose 1,7-bisphosphate. ATP + D-glycero-beta-D-manno-Heptose 7-phosphate <=> ADP + D-glycero-beta-D-manno-Heptose 1,7-bisphosphate (R05646, EC 2.7.1.167). Catalysed by D-beta-D-heptose 7-phosphate kinase / D-beta-D-heptose 1-phosphate adenosyltransferase: Sare_1750, Sare_4360.
(3) D-glycero-beta-D-manno-Heptose 1,7-bisphosphate => D-glycero-beta-D-manno-Heptose 1-phosphate. Reaction R05647. No gene is listed for this step.
(4) D-glycero-beta-D-manno-Heptose 1-phosphate => ADP-D-glycero-beta-D-manno-heptose. ATP + D-glycero-beta-D-manno-Heptose 1-phosphate <=> Diphosphate + ADP-D-glycero-beta-D-manno-heptose (R05644, EC 2.7.7.70). Catalysed by D-beta-D-heptose 7-phosphate kinase / D-beta-D-heptose 1-phosphate adenosyltransferase: Sare_1750, Sare_4360.
(5) ADP-D-glycero-beta-D-manno-heptose => ADP-L-glycero-beta-D-manno-heptose. Reaction R05176. No gene is listed for this step.

## Reaction sequence 5 (genes listed for only part of it)
(1) dTDP-4-oxo-6-deoxy-D-glucose => dTDP-3,4-dioxo-2,6-dideoxy-D-glucose. dTDP-4-oxo-6-deoxy-D-glucose <=> dTDP-3,4-dioxo-2,6-dideoxy-D-glucose + H2O (R05518, EC 4.2.1.159). Catalysed by dTDP-4-dehydro-6-deoxy-alpha-D-glucopyranose 2,3-dehydratase: Sare_1267, Sare_2340.
(2) dTDP-3,4-dioxo-2,6-dideoxy-D-glucose => dTDP-4-oxo-2,6-dideoxy-D-allose. dTDP-3,4-dioxo-2,6-dideoxy-D-glucose + NADPH + H+ <=> dTDP-4-oxo-2,6-dideoxy-D-allose + NADP+ (R11051, EC 1.1.1.-). Catalysed by NDP-hexose C3-ketoreductase / dTDP-4-oxo-2-deoxy-alpha-D-pentos-2-ene 2,3-reductase: Sare_2035.
(3) dTDP-4-oxo-2,6-dideoxy-D-allose => dTDP-3-methyl-4-oxo-2,6-dideoxy-D-glucose. Reaction R08933. No gene is listed for this step.
(4) dTDP-3-methyl-4-oxo-2,6-dideoxy-D-glucose <=> dTDP-3-methyl-4-oxo-2,6-dideoxy-L-allose (R08934, EC 5.1.3.-). Catalysed by 5-epimerase: Sare_2018, Sare_2338.
(5) dTDP-3-methyl-4-oxo-2,6-dideoxy-L-allose => dTDP-L-mycarose. Reaction R06436. No gene is listed for this step.

## Reaction sequence 6 (genes listed for only part of it)
(1) dTDP-4-oxo-6-deoxy-D-glucose => dTDP-3,4-dioxo-2,6-dideoxy-D-glucose. Reaction R05518 (Sare_1267, Sare_2340), as in step 1 of reaction sequence 5.
(2) dTDP-3,4-dioxo-2,6-dideoxy-D-glucose => dTDP-4-oxo-2,6-dideoxy-D-glucose. dTDP-3,4-dioxo-2,6-dideoxy-D-glucose + NADPH + H+ <=> dTDP-4-oxo-2,6-dideoxy-D-glucose + NADP+ (R05526, EC 1.1.1.384). Catalysed by dTDP-3,4-didehydro-2,6-dideoxy-alpha-D-glucose 3-reductase: Sare_1266.
(3) dTDP-4-oxo-2,6-dideoxy-D-glucose => dTDP-4-oxo-2,3,6-trideoxy-D-glucose. dTDP-4-oxo-2,6-dideoxy-D-glucose + Reduced ferredoxin + H+ <=> dTDP-4-oxo-2,3,6-trideoxy-D-glucose + H2O + Oxidized ferredoxin (R08930, EC 4.2.1.164). Catalysed by dTDP-4-dehydro-2,6-dideoxy-D-glucose 3-dehydratase: Sare_1264.
(4) dTDP-4-oxo-2,3,6-trideoxy-D-glucose => dTDP-4-amino-2,3,4,6-tetradeoxy-D-glucose. Reaction R08931. No gene is listed for this step.
(5) dTDP-4-amino-2,3,4,6-tetradeoxy-D-glucose => dTDP-D-forosamine. Reaction R08932. No gene is listed for this step.

## Reaction sequence 7 (genes listed for only part of it)
(1) D-Glucose 1-phosphate => dTDP-glucose. dTTP + D-Glucose 1-phosphate <=> Diphosphate + dTDP-glucose (R02328, EC 2.7.7.24). Catalysed by glucose-1-phosphate thymidylyltransferase: Sare_2096, Sare_2184, Sare_2335.
(2) dTDP-glucose => dTDP-4-oxo-6-deoxy-D-glucose. dTDP-glucose <=> dTDP-4-oxo-6-deoxy-D-glucose + H2O (R06513, EC 4.2.1.46). Catalysed by dTDP-glucose 4,6-dehydratase: Sare_2336, Sare_2363, Sare_5019.
(3) dTDP-4-oxo-6-deoxy-D-glucose => dTDP-4-dehydro-beta-L-rhamnose. Reaction R06514. No gene is listed for this step.
(4) dTDP-4-dehydro-beta-L-rhamnose => dTDP-L-rhamnose. dTDP-L-rhamnose + NADP+ <=> dTDP-4-dehydro-beta-L-rhamnose + NADPH + H+ (R02777, EC 1.1.1.133). Catalysed by dTDP-4-dehydrorhamnose reductase: Sare_1071, Sare_2017.

## Reaction sequence 8 (genes listed for only part of it)
(1) dTDP-4-oxo-6-deoxy-D-glucose => dTDP-3,4-dioxo-2,6-dideoxy-D-glucose. Reaction R05518 (Sare_1267, Sare_2340), as in step 1 of reaction sequence 5.
(2) dTDP-3,4-dioxo-2,6-dideoxy-D-glucose => dTDP-3-amino-2,3,6-trideoxy-4-keto-D-glucose. dTDP-3,4-dioxo-2,6-dideoxy-D-glucose + L-Glutamate <=> dTDP-3-amino-2,3,6-trideoxy-4-keto-D-glucose + 2-Oxoglutarate (R06631, EC 2.6.1.-). Catalysed by dTDP-3-amino-2,3,6-trideoxy-4-keto-D-glucose/dTDP-3-amino-3,4,6-trideoxy-alpha-D-glucose/dTDP-2,6-dideoxy-D-kanosamine transaminase: Sare_2337.
(3) dTDP-3-amino-2,3,6-trideoxy-4-keto-D-glucose => dTDP-3-N,N-dimethylamino-2,3,6-trideoxy-4-keto-D-glucose. Reaction R11045. No gene is listed for this step.
(4) dTDP-3-N,N-dimethylamino-2,3,6-trideoxy-4-keto-D-glucose <=> dTDP-3-N,N-dimethylamino-4-oxo-2,3,6-trideoxy-L-allose (R11046, EC 5.1.3.-). Catalysed by 5-epimerase: Sare_2018, Sare_2338.
(5) dTDP-3-N,N-dimethylamino-4-oxo-2,3,6-trideoxy-L-allose => dTDP-L-megosamine. Reaction R11047. No gene is listed for this step.

## Reaction sequence 9 (genes listed for only part of it)
(1) 1,6-Anhydro-N-acetyl-beta-muramate => N-Acetylmuramic acid 6-phosphate. Reaction R12755. No gene is listed for this step.
(2) N-Acetylmuramic acid 6-phosphate => N-Acetylmuramate. N-Acetylmuramic acid 6-phosphate + H2O <=> N-Acetylmuramate + Orthophosphate (R11785, EC 3.1.3.105). Catalysed by N-acetyl-D-muramate 6-phosphate phosphatase: Sare_1573.
(3) N-Acetylmuramate => N-Acetylmuramic acid alpha-1-phosphate. Reaction R11024. No gene is listed for this step.
(4) N-Acetylmuramic acid alpha-1-phosphate => UDP-N-acetylmuramate. N-Acetylmuramic acid alpha-1-phosphate + UTP <=> UDP-N-acetylmuramate + Diphosphate (R11025, EC 2.7.7.99). Catalysed by N-acetyl-alpha-D-muramate 1-phosphate uridylyltransferase: Sare_3521.

## Further reactions
  dTDP-4-oxo-2,6-dideoxy-D-allose <=> dTDP-4-oxo-2,6-dideoxy-L-mannose (R06433, EC 5.1.3.-). Catalysed by 5-epimerase: Sare_2018, Sare_2338.
  CDP-3,6-dideoxy-D-glucose <=> CDP-3,6-dideoxy-D-mannose (R04266, EC 5.1.3.10). Catalysed by CDP-paratose 2-epimerase: Sare_0046.
  UDP-N-acetyl-alpha-D-glucosamine => UDP-N-acetyl-2-amino-2-deoxy-D-glucuronate. UDP-N-acetyl-alpha-D-glucosamine + 2 NAD+ + H2O <=> UDP-N-acetyl-2-amino-2-deoxy-D-glucuronate + 2 NADH + 2 H+ (R00421, EC 1.1.1.136). Catalysed by UDP-N-acetyl-D-glucosamine dehydrogenase: Sare_1688.
  UDP-2-acetamido-3-amino-2,3-dideoxy-alpha-D-glucuronate => UDP-2,3-diacetamido-2,3-dideoxy-alpha-D-glucuronate. Acetyl-CoA + UDP-2-acetamido-3-amino-2,3-dideoxy-alpha-D-glucuronate <=> CoA + UDP-2,3-diacetamido-2,3-dideoxy-alpha-D-glucuronate (R10100, EC 2.3.1.201). Catalysed by UDP-2-acetamido-3-amino-2,3-dideoxy-glucuronate N-acetyltransferase: Sare_1692.
  dTDP-3-oxo-4,6-dideoxy-D-glucose => dTDP-3-amino-3,4,6-trideoxy-D-glucose. dTDP-3-oxo-4,6-dideoxy-D-glucose + L-Glutamate <=> dTDP-3-amino-3,4,6-trideoxy-D-glucose + 2-Oxoglutarate (R06426, EC 2.6.1.106). Catalysed by dTDP-3-amino-2,3,6-trideoxy-4-keto-D-glucose/dTDP-3-amino-3,4,6-trideoxy-alpha-D-glucose/dTDP-2,6-dideoxy-D-kanosamine transaminase: Sare_2337.
  dTDP-3-oxo-2,6-dideoxy-D-glucose <=> dTDP-2,6-dideoxy-D-kanosamine (R08928). Catalysed by dTDP-3-amino-2,3,6-trideoxy-4-keto-D-glucose/dTDP-3-amino-3,4,6-trideoxy-alpha-D-glucose/dTDP-2,6-dideoxy-D-kanosamine transaminase: Sare_2337.
  Sedoheptulose 7-phosphate <=> D-glycero-alpha-D-manno-Heptose 7-phosphate (R09769, EC 5.3.1.28). Catalysed by D-sedoheptulose 7-phosphate isomerase: Sare_1749.
  UDP-glucose => UDP-glucuronate. UDP-glucose + H2O + 2 NAD+ <=> UDP-glucuronate + 2 NADH + 2 H+ (R00286, EC 1.1.1.22). Catalysed by UDPglucose 6-dehydrogenase: Sare_0875.
  UDP-N-acetyl-D-mannosamine => UDP-N-acetyl-D-mannosaminouronate. UDP-N-acetyl-D-mannosamine + 2 NAD+ + H2O <=> UDP-N-acetyl-D-mannosaminouronate + 2 NADH + 2 H+ (R03317, EC 1.1.1.336). Catalysed by UDP-N-acetyl-D-mannosaminuronic acid dehydrogenase: Sare_0483.
  UDP-glucose <=> UDP-alpha-D-galactose (R00291, EC 5.1.3.2). Catalysed by UDP-glucose 4-epimerase: Sare_0415, Sare_0739.
  dTDP-3-amino-2,3,6-trideoxy-C-methyl-D-erythro-hexopyranos-4-ulose <=> dTDP-L-4-oxovancosamine (R06628, EC 5.1.3.-). Catalysed by 5-epimerase: Sare_2018, Sare_2338.
  dTDP-3-amino-2,3,6-trideoxy-4-keto-D-glucose <=> dTDP-3-amino-4-oxo-2,3,6-trideoxy-L-allose (R11138). Catalysed by 5-epimerase: Sare_2018, Sare_2338.
  dTDP-6-deoxy-beta-L-talose <=> dTDP-L-rhamnose (R10279, EC 5.1.3.25). Catalysed by dTDP-L-rhamnose 4-epimerase: Sare_2759.
  alpha-D-Glucose 6-phosphate <=> D-Fructose 6-phosphate (R13199, EC 5.3.1.9). Catalysed by glucose-6-phosphate isomerase: Sare_3318; glucose/mannose-6-phosphate isomerase: Sare_0900.
  D-Fructose => D-Fructose 6-phosphate. ATP + D-Fructose <=> ADP + D-Fructose 6-phosphate (R00760, EC 2.7.1.4). Catalysed by fructokinase: Sare_3490.

This pathway is Biosynthesis of nucleotide sugars - Salinispora arenicola.
KEGG pathway saq01250
Class: Pathway map

## Modules complete in this genome
  UDP-Glc biosynthesis, Glc => UDP-Glc (M00549)
  UDP-GlcNAc biosynthesis, prokaryotes, Fru-6P => UDP-GlcNAc (M00909)
  UDP-MurNAc biosynthesis, Fru-6P => UDP-MurNAc (M00995)
  GDP-Man biosynthesis, Fru-6P => GDP-Man (M01000)
